acyl-[acyl-carrier protein] thioesterase pathway in an organism or community that the file does not name
Subsystem of Cecum.out.p_ctg.gfa.seq.fa.len.circular.fa.009 (ParkinsonLab/ChickenGIT_modeling), a genome-scale metabolic model of an organism or community that the file does not name. It holds 6 reactions and 1 gene.

1. Dodecanoyl-[acyl-carrier-protein] hydrolase, EC 3.1.2.21
   H2O + Dodecanoyl-ACP -> H+ + ACP + ddca  (cytosol)
   Genes: Cecum_out_p_ctg_gfa_seq_fa_len_circular__592819_590597

2. fatty-acyl-ACP hydrolase, EC 3.1.2.14
   H2O + Decanoyl-ACP -> H+ + ACP + Decanoate  (cytosol)

3. fatty-acyl-ACP hydrolase, EC 3.1.2.14
   H2O + Myristoyl-ACP -> H+ + ACP + Myristic acid  (cytosol)

4. fatty-acyl-ACP hydrolase, EC 3.1.2.14
   H2O + Octanoyl-ACP -> H+ + ACP + octanoate  (cytosol)

5. fatty-acyl-ACP hydrolase, EC 3.1.2.14
   H2O + Octadecanoyl-ACP -> H+ + ACP + ocdca  (cytosol)

6. RXN-9548, EC 3.1.2.14
   H2O + Stearoyl-[acyl-carrier protein] -> H+ + ACP + ocdca  (cytosol)